One subsystem of m9-EX_glc_e7.44-osmotic_stress_7minContext_Model (extrevaro/e-merlin), a genome-scale metabolic model of Pseudomonas putida KT2440: 5 reactions and 6 genes.
The model file names no subsystems; reactions are grouped by the subsystem or pathway that their identifiers have in BiGG, VMH, KEGG or MetaCyc, so a group may be only a fragment of its pathway.

reaction | equation | compartment | EC | gene rule | PMID
Glutamine synthetase | ATP C10H12N5O13P3 + L-Glutamate + Ammonium => ADP C10H12N5O10P2 + L-Glutamine + H+ + Phosphate | cytosol | 6.3.1.2 | PP_5046 | -
Glutamate dehydrogenase  NAD | L-Glutamate + H2O + NAD+ <=> 2-Oxoglutarate + H+ + NADH + Ammonium | cytosol | 1.4.1.2, 1.4.1.3, 1.4.1.4 | PP_2080 | -
Glutaminase | L-Glutamine + H2O => L-Glutamate + Ammonium | periplasm | 1.4.1.13, 1.4.7.1, 3.5.1.2 | PP_2453 | -
Glutamate-5-semialdehyde dehydrogenase | L-Glutamate 5-phosphate + H+ + NADPH <=> L-Glutamate 5-semialdehyde + NADP+ + Phosphate | cytosol | 1.2.1.41 | PP_4811 | -
Gamma-glutamylcysteine synthetase | ATP C10H12N5O13P3 + L-Cysteine + L-Glutamate => ADP C10H12N5O10P2 + Gamma-L-Glutamyl-L-cysteine + H+ + Phosphate | cytosol | 6.3.2.2 | PP_0243 or PP_3253 | -

Genes: PP_5046, PP_2080, PP_2453, PP_4811, PP_0243, PP_3253

Subsystem: Glutamate metabolism